Generated by homology with MetaCyc database (JunGeng/Microbiota-D3): nicotine biosynthesis
Organism: Pseudocoprococcus catus
3 reactions and 3 genes.

1. L-aspartate oxidase (L-ASPARTATE-OXID-RXN), EC 1.4.3.16
   L-aspartate + oxygen => hydrogen peroxide + 2-iminosuccinate + H+  (system)
   Genes: WP_117528772.1

2. quinolinate synthase (QUINOLINATE-SYNTHA-RXN), EC 2.5.1.72
   glycerone phosphate + 2-iminosuccinate => phosphate + quinolinate + 2 H2O  (system)
   Genes: WP_117528774.1

3. quinolinate phosphoribosyl transferase (decarboxylating);quinolinate phosphoribosyltransferase (decarboxylating);nicotinate-nucleotide pyrophosphorylase (QUINOPRIBOTRANS-RXN), EC 2.4.2.19
   2 H+ + 5-phospho-alpha-D-ribose 1-diphosphate + quinolinate => CO2 + beta-nicotinate D-ribonucleotide + diphosphate  (system)
   Genes: WP_015513032.1

Genes: WP_117528772.1, WP_015513032.1, WP_117528774.1